Biotin metabolism in Yarrowia lipolytica CLIB122
Subsystem of blankName (SysBioChalmers/Yarrowia_Multifactor), a genome-scale metabolic model of Yarrowia lipolytica CLIB122. It holds 6 reactions and 3 genes.

1. 8-amino-7-oxononanoate synthase (94)
   L-alanine + pimeloyl-CoA -> 4 H+_p+1 + 8-amino-7-oxononanoate + CoA + CO2  (cytoplasm)

2. biotin synthase (reversible) (229_REV)
   2 H+_p+1 + biotin -> dethiobiotin + polysulphur  (cytoplasm)
   Genes: YALI0D15400g

3. biotin synthase (229)
   dethiobiotin + polysulphur -> 2 H+_p+1 + biotin  (cytoplasm)
   Genes: YALI0D15400g

4. biotin-[acetyl-CoA-carboxylase] ligase (230)
   H+_p+1 + ATP + biotin -> diphosphate + biotinyl-5'-AMP  (cytoplasm)
   Genes: YALI0E30591g

5. dethiobiotin synthase (reversible) (335_REV)
   3 H+_p+1 + ADP + dethiobiotin + phosphate -> ATP + 7,8-diaminononanoate + CO2  (cytoplasm)
   Genes: YALIUNK1

6. dethiobiotin synthase (335)
   ATP + 7,8-diaminononanoate + CO2 -> 3 H+_p+1 + ADP + dethiobiotin + phosphate  (cytoplasm)
   Genes: YALIUNK1